Histidine metabolism in Salmonella pullorum (strain RKS5078 / SGSC2294)
Subsystem of Path2Models BMID000000140979, a genome-scale metabolic model of Salmonella pullorum (strain RKS5078 / SGSC2294). It holds 19 reactions and 24 genes.
The model assigns no subsystems; reactions are grouped by the KEGG pathway of their KEGG reaction, so a group may be only a fragment of its pathway. Arrows are two-way because the pipeline did not curate directions.

1. 4-imidazolone-5-propanoate amidohydrolase (MNXR55662_i), EC 3.5.2.7
   H(+) + H2O + 4-Imidazolone-5-propanoate <=> H(+) + N-formimidoyl-L-glutamate(1-)  (intracellular)
   Genes: SPUL_2189 or MetaCyc_GH9O_2729_MONOMER

2. N-Formimino-L-glutamate formiminohydrolase (MNXR33152_i), EC 3.5.3.8
   H2O + N-formimidoyl-L-glutamate(1-) <=> formamide + L-glutamate  (intracellular)
   Genes: SPUL_2188 or MetaCyc_GH9O_2728_MONOMER

3. 5-Amino-2-oxopentanoate:2-oxoglutarate aminotransferase (MNXR31722_i), EC 2.6.1.9
   3-(imidazol-4-yl)-2-oxopropyl phosphate(2-) + L-glutamate <=> L-histidinol phosphate(1-) + 2-oxoglutarate  (intracellular)
   Genes: SPUL_0825 or MetaCyc_GH9O_958_MONOMER

4. R00270 (MNXR14553_i)
   H(+) + H2O + 4-oxoglutaramate <=> H(+) + NH4(+) + 2-oxoglutarate  (intracellular)

5. L-histidine ammonia-lyase (urocanate-forming) (MNXR2963_i), EC 4.3.1.3
   NH4(+) + trans-urocanate <=> L-histidine zwitterion  (intracellular)
   Genes: SPUL_2185 or MetaCyc_GH9O_2725_MONOMER

6. L-histidinal:NAD+ oxidoreductase (MNXR59227_i), EC 1.1.1.23
   H2O + L-histidinal + NAD(+) <=> 2 H(+) + NADH(2-) + L-histidine zwitterion  (intracellular)
   Genes: SPUL_0826 or MetaCyc_GH9O_959_MONOMER

7. L-Histidinol:NAD+ oxidoreductase (MNXR58251_i), EC 1.1.1.23
   H(+) + NADH(2-) + L-histidinal <=> L-histidinol(1+) + NAD(+)  (intracellular)
   Genes: SPUL_0826 or MetaCyc_GH9O_959_MONOMER

8. L-Histidinol-phosphate phosphohydrolase (MNXR2969_i), EC 3.1.3.15
   L-histidinol(1+) + phosphate <=> L-histidinol phosphate(1-) + H2O  (intracellular)
   Genes: SPUL_0824 or MetaCyc_GH9O_957_MONOMER

9. N-Formimino-L-glutamate iminohydrolase (MNXR2274_i), EC 3.5.3.13
   H2O + N-formimidoyl-L-glutamate(1-) <=> N-formyl-L-glutamate(2-) + NH4(+)  (intracellular)

10. N-Formyl-L-glutamate amidohydrolase (MNXR31971_i), EC 3.5.1.68
   formate + L-glutamate <=> N-formyl-L-glutamate(2-) + H2O  (intracellular)

11. R04558 (MNXR31741_i), EC 2.4.2.-, 4.1.3.-
   H(+) + D-erythro-1-(imidazol-4-yl)glycerol 3-phosphate(2-) + 5-amino-1-(5-phospho-D-ribosyl)imidazole-4-carboxamide(2-) + L-glutamate <=> 5-[(5-phospho-1-deoxy-D-ribulos-1-ylimino)methylamino]-1-(5-phospho-D-ribosyl)imidazole-4-carboxamide + L-glutamine zwitterion  (intracellular)
   Genes: SPUL_0821 or SPUL_0823 or MetaCyc_GH9O_954_MONOMER or MetaCyc_GH9O_956_MONOMER

12. N-(5'-Phospho-D-ribosylformimino)-5-amino-1- (5''-phospho-D-ribosyl)-4-imidazolecarboxamide ketol-isomerase (MNXR4439_i), EC 5.3.1.16
   1-(5-phospho-D-ribosyl)-5-[(5-phospho-D-ribosylamino)methylideneamino]imidazole-4-carboxamide(4-) <=> 5-[(5-phospho-1-deoxy-D-ribulos-1-ylimino)methylamino]-1-(5-phospho-D-ribosyl)imidazole-4-carboxamide  (intracellular)
   Genes: SPUL_0822 or MetaCyc_GH9O_955_MONOMER

13. 5-Formiminotetrahydrofolate:L-glutamate N-formiminotransferase (MNXR32839_i), EC 2.1.2.5, 4.3.1.4
   L-glutamate + 5-formimidoyltetrahydrofolate(2-) <=> N-formimidoyl-L-glutamate(1-) + (6S)-5,6,7,8-tetrahydrofolate  (intracellular)
   Genes: SPUL_2188

14. 4,5-Dihydro-4-oxo-5-imidazolepropanoate hydro-lyase (MNXR56038_i), EC 4.2.1.49
   H(+) + 4-Imidazolone-5-propanoate <=> H(+) + H2O + trans-urocanate  (intracellular)
   Genes: SPUL_2186 or MetaCyc_GH9O_2726_MONOMER

15. 1-(5-phospho-D-ribosyl)-ATP:diphosphate phospho-alpha-D-ribosyl-transferase (MNXR55088_i), EC 2.4.2.17
   ATP + 5-phosphoribosyl diphosphate <=> diphosphate(3-) + 1-(5-phospho-D-ribosyl)-ATP  (intracellular)
   Genes: SPUL_0827 or MetaCyc_GH9O_960_MONOMER

16. Phosphoribosyl-ATP pyrophosphohydrolase (MNXR4426_i), EC 3.6.1.31
   H(+) + diphosphate(3-) + 1-(5-phosphoribosyl)-5'-AMP <=> 1-(5-phospho-D-ribosyl)-ATP + H2O  (intracellular)
   Genes: SPUL_0820 or MetaCyc_GH9O_953_MONOMER

17. D-erythro-1-(Imidazol-4-yl)glycerol 3-phosphate hydro-lyase (MNXR3090_i), EC 4.2.1.19
   3-(imidazol-4-yl)-2-oxopropyl phosphate(2-) + H2O <=> D-erythro-1-(imidazol-4-yl)glycerol 3-phosphate(2-)  (intracellular)
   Genes: SPUL_0824 or MetaCyc_GH9O_957_MONOMER

18. 1-(5-phospho-D-ribosyl)-AMP 1,6-hydrolase (MNXR4424_i), EC 3.5.4.19
   1-(5-phospho-D-ribosyl)-5-[(5-phospho-D-ribosylamino)methylideneamino]imidazole-4-carboxamide(4-) <=> 1-(5-phosphoribosyl)-5'-AMP + H2O  (intracellular)
   Genes: SPUL_0820 or MetaCyc_GH9O_953_MONOMER

19. R04282 (MNXR59621_i)
   H(+) + H2O + 4-Imidazolone-5-propanoate <=> H(+) + formyl-isoglutamine  (intracellular)

Genes: SPUL_2188, MetaCyc_GH9O_2728_MONOMER, SPUL_2189, MetaCyc_GH9O_2729_MONOMER, SPUL_2186, MetaCyc_GH9O_2726_MONOMER, SPUL_2185, MetaCyc_GH9O_2725_MONOMER, SPUL_0827, MetaCyc_GH9O_960_MONOMER, SPUL_0826, MetaCyc_GH9O_959_MONOMER, SPUL_0824, MetaCyc_GH9O_957_MONOMER, SPUL_0825, MetaCyc_GH9O_958_MONOMER, SPUL_0822, MetaCyc_GH9O_955_MONOMER, SPUL_0820, MetaCyc_GH9O_953_MONOMER, SPUL_0821, SPUL_0823, MetaCyc_GH9O_954_MONOMER, MetaCyc_GH9O_956_MONOMER